Pathway: Butanoate metabolism - Cellulomonas sp. ATA003
KEGG pathway cela00650
Organism: Cellulomonas sp. ATA003 (Prokaryotes > Bacteria > Actinomycetota > Cellulomonas)
Genes are placed on KEGG's reference pathway by orthology. The organism may not use every step.
Only part of this genome's gene assignments is listed here.
Class: Metabolism > Carbohydrate metabolism

[Reactions]
Succinate <=> Fumarate. Quinone + Succinate <=> Hydroquinone + Fumarate (R02164, EC 1.3.5.1). Catalysed by succinate dehydrogenase flavoprotein subunit: sdhA (REH70_15105); succinate dehydrogenase cytochrome b subunit: sdhC (REH70_15095).
Pyruvate => Acetyl-CoA. Acetyl-CoA + Formate <=> CoA + Pyruvate (R00212, EC 2.3.1.54). Catalysed by formate C-acetyltransferase: pflB (REH70_08415).
Pyruvate => (S)-2-Acetolactate. (S)-2-Acetolactate + CO2 <=> 2 Pyruvate (R00226, EC 2.2.1.6). Catalysed by acetolactate synthase I/III small subunit: ilvN (REH70_12995).
Butanal => Butanoyl-CoA. Butanal + CoA + NAD+ <=> Butanoyl-CoA + NADH + H+ (R01172, EC 1.2.1.10). Catalysed by acetaldehyde dehydrogenase / alcohol dehydrogenase: adhE (REH70_08295).
